Cardiolipin Biosynthesis CL(14:0/18:2(9Z,12Z)/22:5(4Z,7Z,10Z,13Z,16Z)/22:6(4Z,7Z,10Z,13Z,16Z,19Z)) (PW202947)

Organism: Homo sapiens
Category: Metabolic

Description
Cardiolipin (CL) is an important component of the inner mitochondrial membrane where it constitutes about 20% of the total lipid composition. It is essential for the optimal function of numerous enzymes that are involved in mitochondrial energy metabolism (Wikipedia). Cardiolipin biosynthesis occurs mainly in the mitochondria, but there also exists an alternative synthesis route for CDP-diacylglycerol that takes place in the endoplasmic reticulum. This second route may supplement this pathway. All membrane-localized enzymes are coloured dark green in the image. First, dihydroxyacetone phosphate (or glycerone phosphate) from glycolysis is used by the cytosolic enzyme glycerol-3-phosphate dehydrogenase [NAD(+)] to synthesize sn-glycerol 3-phosphate. Second, the mitochondrial outer membrane enzyme glycerol-3-phosphate acyltransferase esterifies an acyl-group to the sn-1 position of sn-glycerol 3-phosphate to form 1-acyl-sn-glycerol 3-phosphate (lysophosphatidic acid or LPA). Third, the enzyme 1-acyl-sn-glycerol-3-phosphate acyltransferase converts LPA into phosphatidic acid (PA or 1,2-diacyl-sn-glycerol 3-phosphate) by esterifying an acyl-group to the sn-2 position of the glycerol backbone. PA is then transferred to the inner mitochondrial membrane to continue cardiolipin synthesis. Fourth, magnesium-dependent phosphatidate cytidylyltransferase catalyzes the conversion of PA into CDP-diacylglycerol. Fifth, CDP-diacylglycerol--glycerol-3-phosphate 3-phosphatidyltransferase synthesizes phosphatidylglycerophosphate (PGP). Sixth, phosphatidylglycerophosphatase and protein-tyrosine phosphatase dephosphorylates PGP to form phosphatidylglycerol (PG). Last, cardiolipin synthase catalyzes the synthesis of cardiolipin by transferring a phosphatidyl group from a second CDP-diacylglycerol to PG. It requires a divalent metal cation cofactor.

Reactions among these elements
1. Dihydroxyacetone phosphate + NADH => Glycerol 3-phosphate + NAD; catalyst: Glycerol-3-phosphate dehydrogenase [NAD(+)], cytoplasmic (GPD1)
2. CDP-DG(14:0/18:2(9Z,12Z)) + Glycerol 3-phosphate => PGP(14:0/18:2(9Z,12Z)) + Cytidine monophosphate; catalyst: CDP-diacylglycerol--glycerol-3-phosphate 3-phosphatidyltransferase, mitochondrial
3. Tetradecanoyl-CoA  + Glycerol 3-phosphate => Coenzyme A + LysoPA(14:0/0:0); catalyst: Glycerol-3-phosphate acyltransferase (GPAM), glycerol-3-phosphate acyltransferase
4. LysoPA(14:0/0:0) + Linoleoyl-CoA => Coenzyme A + PA(14:0/18:2(9Z,12Z)); catalyst: 1-Acyl-sn-glycerol-3-phosphate acyltransferase epsilon

Proteins
Glycerol-3-phosphate dehydrogenase [NAD(+)], cytoplasmic (GPD1, P21695); 1-Acyl-sn-glycerol-3-phosphate acyltransferase epsilon (AGPAT5, Q9NUQ2); Phosphatidate cytidylyltransferase 2 (CDS2, O95674); CDP-diacylglycerol--glycerol-3-phosphate 3-phosphatidyltransferase, mitochondrial (PGS1, Q32NB8); Phosphatidylglycerophosphatase and protein-tyrosine phosphatase 1 (PTPMT1, Q8WUK0); Cardiolipin synthase (CRLS1, Q9UJA2); Glycerol-3-phosphate acyltransferase

Genes in the diagram
GPAM

Metabolites
CDP-DG(14:0/18:2(9Z,12Z)); CDP-DG(22:5(4Z,7Z,10Z,13Z,16Z)/22:6(4Z,7Z,10Z,13Z,16Z,19Z)); Coenzyme A; Cytidine monophosphate; Cytidine triphosphate; Dihydroxyacetone phosphate; Glycerol 3-phosphate; Hydrogen Ion; Linoleoyl-CoA; LysoPA(14:0/0:0); NAD; NADH; PA(14:0/18:2(9Z,12Z)); PG(16:0/16:0); PGP(14:0/18:2(9Z,12Z)); Phosphate; Pyrophosphate; Tetradecanoyl-CoA ; Water

References
PMID 16678169, PMID 21173190, PMID 22409430, PMID 18238778